Reactions with no subsystem in Yarrowia lipolytica (part 13 of 14)
Subsystem of v4.1.2 (JBiaggi/GECKO), a genome-scale metabolic model of Yarrowia lipolytica. It holds 2514 reactions and 838 genes.

2181. 2-methyl-1-butanol transport (y001576)
   2-methylbutanol [cytoplasm] -> 2-methylbutanol [mitochondrion]
   Note: Modeling reaction required for intercellular transport, gene unknown

2182. 2-methyl-1-butanol transport (reversible) (y001576_REV)
   2-methylbutanol [mitochondrion] -> 2-methylbutanol [cytoplasm]
   Note: Modeling reaction required for intercellular transport, gene unknown

2183. 2-methylbutanal transport (y001578)
   2-methylbutanal [cytoplasm] -> 2-methylbutanal [extracellular]
   Note: Modeling reaction required for intercellular transport, gene unknown

2184. 2-methylbutanal transport (reversible) (y001578_REV)
   2-methylbutanal [extracellular] -> 2-methylbutanal [cytoplasm]
   Note: Modeling reaction required for intercellular transport, gene unknown

2185. 2-methylbutanal transport (y001579)
   2-methylbutanal [cytoplasm] -> 2-methylbutanal [mitochondrion]
   Note: Modeling reaction required for intercellular transport, gene unknown

2186. 2-methylbutanal transport (reversible) (y001579_REV)
   2-methylbutanal [mitochondrion] -> 2-methylbutanal [cytoplasm]
   Note: Modeling reaction required for intercellular transport, gene unknown

2187. 2-methylpropanal transport (y001582)
   isobutyraldehyde [cytoplasm] -> isobutyraldehyde [extracellular]
   Note: Modeling reaction required for intercellular transport, gene unknown

2188. 2-methylpropanal transport (reversible) (y001582_REV)
   isobutyraldehyde [extracellular] -> isobutyraldehyde [cytoplasm]
   Note: Modeling reaction required for intercellular transport, gene unknown

2189. 2-methylpropanal transport (y001583)
   isobutyraldehyde [cytoplasm] -> isobutyraldehyde [mitochondrion]
   Note: Modeling reaction required for intercellular transport, gene unknown

2190. 2-methylpropanal transport (reversible) (y001583_REV)
   isobutyraldehyde [mitochondrion] -> isobutyraldehyde [cytoplasm]
   Note: Modeling reaction required for intercellular transport, gene unknown

2191. 2-oxobutanoate transporter (y001585)
   2-oxobutanoate [cytoplasm] -> 2-oxobutanoate [mitochondrion]
   Note: Modeling reaction required for intercellular transport, gene unknown

2192. 2-oxobutanoate transporter (reversible) (y001585_REV)
   2-oxobutanoate [mitochondrion] -> 2-oxobutanoate [cytoplasm]
   Note: Modeling reaction required for intercellular transport, gene unknown

2193. 2-phenylethanol transport (y001590)
   2-phenylethanol [extracellular] -> 2-phenylethanol [cytoplasm]
   Note: Modeling reaction required for intercellular transport, gene unknown

2194. 2-phenylethanol transport (reversible) (y001590_REV)
   2-phenylethanol [cytoplasm] -> 2-phenylethanol [extracellular]
   Note: Modeling reaction required for intercellular transport, gene unknown

2195. 2-phenylethanol transport (reversible) (y001591_REV)
   2-phenylethanol [cytoplasm] -> 2-phenylethanol [mitochondrion]
   Note: Modeling reaction required for intercellular transport, gene unknown

2196. 2-phenylethanol transport (y001591)
   2-phenylethanol [mitochondrion] -> 2-phenylethanol [cytoplasm]
   Note: Modeling reaction required for intercellular transport, gene unknown

2197. 3-carboxy-4-methyl-2-oxopentanoate transport (y001595)
   (2S)-2-isopropyl-3-oxosuccinate [cytoplasm] -> (2S)-2-isopropyl-3-oxosuccinate [mitochondrion]
   Note: Modeling reaction required for intercellular transport, gene unknown

2198. 3-carboxy-4-methyl-2-oxopentanoate transport (reversible) (y001595_REV)
   (2S)-2-isopropyl-3-oxosuccinate [mitochondrion] -> (2S)-2-isopropyl-3-oxosuccinate [cytoplasm]
   Note: Modeling reaction required for intercellular transport, gene unknown

2199. 3-methyl-2-oxopentanoate transport (y001596)
   (S)-3-methyl-2-oxopentanoate [cytoplasm] -> (S)-3-methyl-2-oxopentanoate [mitochondrion]
   Note: Modeling reaction required for intercellular transport, gene unknown

2200. 3-methyl-2-oxopentanoate transport (reversible) (y001596_REV)
   (S)-3-methyl-2-oxopentanoate [mitochondrion] -> (S)-3-methyl-2-oxopentanoate [cytoplasm]
   Note: Modeling reaction required for intercellular transport, gene unknown

2201. 3-methylbutanal transport (y001599)
   3-methylbutanal [cytoplasm] -> 3-methylbutanal [extracellular]
   Note: Modeling reaction required for intercellular transport, gene unknown

2202. 3-methylbutanal transport (reversible) (y001599_REV)
   3-methylbutanal [extracellular] -> 3-methylbutanal [cytoplasm]
   Note: Modeling reaction required for intercellular transport, gene unknown

2203. 3-methylbutanal transport (y001600)
   3-methylbutanal [cytoplasm] -> 3-methylbutanal [mitochondrion]
   Note: Modeling reaction required for intercellular transport, gene unknown

2204. 3-methylbutanal transport (reversible) (y001600_REV)
   3-methylbutanal [mitochondrion] -> 3-methylbutanal [cytoplasm]
   Note: Modeling reaction required for intercellular transport, gene unknown

2205. 3-octaprenyl-4-hydroxybenzoate transport (y001601)
   3-hexaprenyl-4-hydroxybenzoic acid [cytoplasm] -> 3-hexaprenyl-4-hydroxybenzoic acid [mitochondrion]
   Note: Modeling reaction required for intercellular transport, gene unknown

2206. 3-octaprenyl-4-hydroxybenzoate transport (reversible) (y001601_REV)
   3-hexaprenyl-4-hydroxybenzoic acid [mitochondrion] -> 3-hexaprenyl-4-hydroxybenzoic acid [cytoplasm]
   Note: Modeling reaction required for intercellular transport, gene unknown

2207. 4-hydroxy-2-oxoglutarate transport (y001609)
   4-hydroxy-2-oxoglutarate [cytoplasm] -> 4-hydroxy-2-oxoglutarate [mitochondrion]
   Note: Modeling reaction required for intercellular transport, gene unknown

2208. 4-hydroxy-2-oxoglutarate transport (reversible) (y001609_REV)
   4-hydroxy-2-oxoglutarate [mitochondrion] -> 4-hydroxy-2-oxoglutarate [cytoplasm]
   Note: Modeling reaction required for intercellular transport, gene unknown

2209. 4-hydroxy-2-oxoglutarate transport (y001610)
   4-hydroxy-2-oxoglutarate [cytoplasm] -> 4-hydroxy-2-oxoglutarate [peroxisome]
   Note: Modeling reaction required for intercellular transport, gene unknown

2210. 4-hydroxy-2-oxoglutarate transport (reversible) (y001610_REV)
   4-hydroxy-2-oxoglutarate [peroxisome] -> 4-hydroxy-2-oxoglutarate [cytoplasm]
   Note: Modeling reaction required for intercellular transport, gene unknown

2211. 4-hydroxybenzoate transport (y001611)
   4-hydroxybenzoate [cytoplasm] -> 4-hydroxybenzoate [mitochondrion]
   Note: Modeling reaction required for intercellular transport, gene unknown

2212. 4-hydroxybenzoate transport (reversible) (y001611_REV)
   4-hydroxybenzoate [mitochondrion] -> 4-hydroxybenzoate [cytoplasm]
   Note: Modeling reaction required for intercellular transport, gene unknown

2213. 7,8-diaminononanoate transport (y001628)
   7,8-diaminononanoate [extracellular] -> 7,8-diaminononanoate [cytoplasm]
   Note: Modeling reaction required for intercellular transport, gene unknown

2214. 7,8-diaminononanoate transport (reversible) (y001628_REV)
   7,8-diaminononanoate [cytoplasm] -> 7,8-diaminononanoate [extracellular]
   Note: Modeling reaction required for intercellular transport, gene unknown

2215. acetaldehyde transport (y001632)
   acetaldehyde [mitochondrion] -> acetaldehyde [cytoplasm]
   Note: Modeling reaction required for intercellular transport, gene unknown

2216. acetaldehyde transport (reversible) (y001632_REV)
   acetaldehyde [cytoplasm] -> acetaldehyde [mitochondrion]
   Note: Modeling reaction required for intercellular transport, gene unknown

2217. acetaldehyde transport (reversible) (y001633_REV)
   acetaldehyde [cytoplasm] -> acetaldehyde [extracellular]
   Note: Modeling reaction required for intercellular transport, gene unknown

2218. acetaldehyde transport (y001633)
   acetaldehyde [extracellular] -> acetaldehyde [cytoplasm]
   Note: Modeling reaction required for intercellular transport, gene unknown

2219. acetyl-CoA transport (y001637)
   acetyl-CoA [cytoplasm] -> acetyl-CoA [nucleus]
   Note: Modeling reaction required for intercellular transport, gene unknown

2220. acetyl-CoA transport (reversible) (y001637_REV)
   acetyl-CoA [nucleus] -> acetyl-CoA [cytoplasm]
   Note: Modeling reaction required for intercellular transport, gene unknown

2221. ceramide transport (y001676)
   ceramide-1 (C24) [Golgi] -> ceramide-1 (C24) [endoplasmic reticulum]
   Note: Modeling reaction required for intercellular transport, gene unknown

2222. ceramide transport (reversible) (y001676_REV)
   ceramide-1 (C24) [endoplasmic reticulum] -> ceramide-1 (C24) [Golgi]
   Note: Modeling reaction required for intercellular transport, gene unknown

2223. ceramide transport (y001677)
   ceramide-2 (C24) [Golgi] -> ceramide-2 (C24) [endoplasmic reticulum]
   Note: Modeling reaction required for intercellular transport, gene unknown

2224. ceramide transport (reversible) (y001677_REV)
   ceramide-2 (C24) [endoplasmic reticulum] -> ceramide-2 (C24) [Golgi]
   Note: Modeling reaction required for intercellular transport, gene unknown

2225. ceramide transport (y001679)
   ceramide-1 (C26) [Golgi] -> ceramide-1 (C26) [endoplasmic reticulum]
   Note: Modeling reaction required for intercellular transport, gene unknown

2226. ceramide transport (reversible) (y001679_REV)
   ceramide-1 (C26) [endoplasmic reticulum] -> ceramide-1 (C26) [Golgi]
   Note: Modeling reaction required for intercellular transport, gene unknown

2227. ceramide transport (y001680)
   ceramide-2 (C26) [Golgi] -> ceramide-2 (C26) [endoplasmic reticulum]
   Note: Modeling reaction required for intercellular transport, gene unknown

2228. ceramide transport (reversible) (y001680_REV)
   ceramide-2 (C26) [endoplasmic reticulum] -> ceramide-2 (C26) [Golgi]
   Note: Modeling reaction required for intercellular transport, gene unknown

2229. D-arabinose transport (y001707)
   D-arabinose [extracellular] -> D-arabinose [cytoplasm]
   Note: Modeling reaction required for intercellular transport, gene unknown

2230. D-arabinose transport (reversible) (y001707_REV)
   D-arabinose [cytoplasm] -> D-arabinose [extracellular]
   Note: Modeling reaction required for intercellular transport, gene unknown

2231. D-erythrose 4-phosphate transport (y001708)
   D-erythrose 4-phosphate [cytoplasm] -> D-erythrose 4-phosphate [mitochondrion]
   Note: Modeling reaction required for intercellular transport, gene unknown

2232. D-erythrose 4-phosphate transport (reversible) (y001708_REV)
   D-erythrose 4-phosphate [mitochondrion] -> D-erythrose 4-phosphate [cytoplasm]
   Note: Modeling reaction required for intercellular transport, gene unknown

2233. D-sorbitol transport (y001717)
   D-glucitol [extracellular] -> D-glucitol [cytoplasm]
   Note: Modeling reaction required for intercellular transport, gene unknown

2234. D-sorbitol transport (reversible) (y001717_REV)
   D-glucitol [cytoplasm] -> D-glucitol [extracellular]
   Note: Modeling reaction required for intercellular transport, gene unknown

2235. D-xylose transport (y001719)
   D-xylose [extracellular] -> D-xylose [cytoplasm]
   Note: Modeling reaction required for intercellular transport, gene unknown

2236. D-xylose transport (reversible) (y001719_REV)
   D-xylose [cytoplasm] -> D-xylose [extracellular]
   Note: Modeling reaction required for intercellular transport, gene unknown

2237. deamino-NAD+ diffusion (y001726)
   deamido-NAD(+) [cytoplasm] -> deamido-NAD(+) [nucleus]
   Note: Modeling reaction required for intercellular transport, gene unknown

2238. deamino-NAD+ diffusion (reversible) (y001726_REV)
   deamido-NAD(+) [nucleus] -> deamido-NAD(+) [cytoplasm]
   Note: Modeling reaction required for intercellular transport, gene unknown

2239. dGDP transport (y001737)
   dGDP [cytoplasm] -> dGDP [nucleus]
   Note: Modeling reaction required for intercellular transport, gene unknown

2240. dGDP transport (reversible) (y001737_REV)
   dGDP [nucleus] -> dGDP [cytoplasm]
   Note: Modeling reaction required for intercellular transport, gene unknown

2241. dihydrofolate transport (y001743)
   dihydrofolic acid [cytoplasm] -> dihydrofolic acid [mitochondrion]
   Note: Modeling reaction required for intercellular transport, gene unknown

2242. dihydrofolate transport (reversible) (y001743_REV)
   dihydrofolic acid [mitochondrion] -> dihydrofolic acid [cytoplasm]
   Note: Modeling reaction required for intercellular transport, gene unknown

2243. dihydropteroate transport (y001745)
   7,8-dihydropteroate [cytoplasm] -> 7,8-dihydropteroate [mitochondrion]
   Note: Modeling reaction required for intercellular transport, gene unknown

2244. dihydropteroate transport (reversible) (y001745_REV)
   7,8-dihydropteroate [mitochondrion] -> 7,8-dihydropteroate [cytoplasm]
   Note: Modeling reaction required for intercellular transport, gene unknown

2245. dihydroxyacetone phosphate transport (y001746)
   dihydroxyacetone phosphate [mitochondrion] -> dihydroxyacetone phosphate [cytoplasm]
   Evidence: PMID 22672422
   Note: Modeling reaction required for intercellular transport, gene unknown

2246. dihydroxyacetone phosphate transport (reversible) (y001746_REV)
   dihydroxyacetone phosphate [cytoplasm] -> dihydroxyacetone phosphate [mitochondrion]
   Evidence: PMID 22672422
   Note: Modeling reaction required for intercellular transport, gene unknown

2247. dihydroxyacetone phosphate transport, cytoplasm-ER membrane (y003535)
   dihydroxyacetone phosphate [cytoplasm] -> dihydroxyacetone phosphate [endoplasmic reticulum membrane]
   Note: Modeling reaction required for intercellular transport, gene unknown

2248. dihydroxyacetone phosphate transport, cytoplasm-ER membrane (reversible) (y003535_REV)
   dihydroxyacetone phosphate [endoplasmic reticulum membrane] -> dihydroxyacetone phosphate [cytoplasm]
   Note: Modeling reaction required for intercellular transport, gene unknown

2249. dihydroxyacetone phosphate transport, cytoplasm-lipid particle (y003582)
   dihydroxyacetone phosphate [cytoplasm] -> dihydroxyacetone phosphate [lipid particle]
   Note: Modeling reaction required for intercellular transport, gene unknown

2250. dihydroxyacetone phosphate transport, cytoplasm-lipid particle (reversible) (y003582_REV)
   dihydroxyacetone phosphate [lipid particle] -> dihydroxyacetone phosphate [cytoplasm]
   Note: Modeling reaction required for intercellular transport, gene unknown

2251. dolichol phosphate transport (y001748)
   dolichyl phosphate [cytoplasm] -> dolichyl phosphate [endoplasmic reticulum]
   Note: Modeling reaction required for intercellular transport, gene unknown

2252. dolichol phosphate transport (reversible) (y001748_REV)
   dolichyl phosphate [endoplasmic reticulum] -> dolichyl phosphate [cytoplasm]
   Note: Modeling reaction required for intercellular transport, gene unknown

2253. dUDP diffusion (y001751)
   dUDP [cytoplasm] -> dUDP [nucleus]
   Note: Modeling reaction required for intercellular transport, gene unknown

2254. dUDP diffusion (reversible) (y001751_REV)
   dUDP [nucleus] -> dUDP [cytoplasm]
   Note: Modeling reaction required for intercellular transport, gene unknown

2255. dUMP transport (y001752)
   dUMP [cytoplasm] -> dUMP [nucleus]
   Note: Modeling reaction required for intercellular transport, gene unknown

2256. dUMP transport (reversible) (y001752_REV)
   dUMP [nucleus] -> dUMP [cytoplasm]
   Note: Modeling reaction required for intercellular transport, gene unknown

2257. ergosta-5,6,22,24,(28)-tetraen-3beta-ol transport (y001754)
   ergosta-5,7,22,24(28)-tetraen-3beta-ol [cytoplasm] -> ergosta-5,7,22,24(28)-tetraen-3beta-ol [endoplasmic reticulum]
   Note: Modeling reaction required for intercellular transport, gene unknown

2258. ergosta-5,6,22,24,(28)-tetraen-3beta-ol transport (reversible) (y001754_REV)
   ergosta-5,7,22,24(28)-tetraen-3beta-ol [endoplasmic reticulum] -> ergosta-5,7,22,24(28)-tetraen-3beta-ol [cytoplasm]
   Note: Modeling reaction required for intercellular transport, gene unknown

2259. ergosta-5,7,22,24(28)-tetraen-3beta-ol transport (reversible) (y002139_REV)
   ergosta-5,7,22,24(28)-tetraen-3beta-ol [cytoplasm] -> ergosta-5,7,22,24(28)-tetraen-3beta-ol [extracellular]
   Note: Modeling reaction required for intercellular transport, gene unknown

2260. ergosta-5,7,22,24(28)-tetraen-3beta-ol transport (y002139)
   ergosta-5,7,22,24(28)-tetraen-3beta-ol [extracellular] -> ergosta-5,7,22,24(28)-tetraen-3beta-ol [cytoplasm]
   Note: Modeling reaction required for intercellular transport, gene unknown

2261. farnesyl diphosphate transport (y001766)
   farnesyl diphosphate [cytoplasm] -> farnesyl diphosphate [mitochondrion]
   Note: Modeling reaction required for intercellular transport, gene unknown

2262. farnesyl diphosphate transport (reversible) (y001766_REV)
   farnesyl diphosphate [mitochondrion] -> farnesyl diphosphate [cytoplasm]
   Note: Modeling reaction required for intercellular transport, gene unknown

2263. fatty acid transport (y001770)
   decanoate [cytoplasm] -> decanoate [peroxisome]
   Note: Modeling reaction required for intercellular transport, gene unknown

2264. fatty acid transport (reversible) (y001770_REV)
   decanoate [peroxisome] -> decanoate [cytoplasm]
   Note: Modeling reaction required for intercellular transport, gene unknown

2265. decanoate (n-C10:0) transport (reversible) (y002185_REV)
   decanoate [cytoplasm] -> decanoate [extracellular]
   Note: Modeling reaction required for intercellular transport, gene unknown

2266. decanoate (n-C10:0) transport (y002185)
   decanoate [extracellular] -> decanoate [cytoplasm]
   Note: Modeling reaction required for intercellular transport, gene unknown

2267. fatty acid transport (y001771)
   laurate [cytoplasm] -> laurate [peroxisome]
   Note: Modeling reaction required for intercellular transport, gene unknown

2268. fatty acid transport (reversible) (y001771_REV)
   laurate [peroxisome] -> laurate [cytoplasm]
   Note: Modeling reaction required for intercellular transport, gene unknown

2269. laurate (n-C12:0) transport (reversible) (y002186_REV)
   laurate [cytoplasm] -> laurate [extracellular]
   Note: Modeling reaction required for intercellular transport, gene unknown

2270. laurate (n-C12:0) transport (y002186)
   laurate [extracellular] -> laurate [cytoplasm]
   Note: Modeling reaction required for intercellular transport, gene unknown

2271. laurate transport, cytoplasm-ER membrane (y003508)
   laurate [cytoplasm] -> laurate [endoplasmic reticulum membrane]
   Note: Modeling reaction required for intercellular transport, gene unknown

2272. laurate transport, cytoplasm-ER membrane (reversible) (y003508_REV)
   laurate [endoplasmic reticulum membrane] -> laurate [cytoplasm]
   Note: Modeling reaction required for intercellular transport, gene unknown

2273. laurate transport, ER membrane-lipid particle (y003681)
   laurate [endoplasmic reticulum membrane] -> laurate [lipid particle]
   Note: Modeling reaction required for intercellular transport, gene unknown

2274. laurate transport, ER membrane-lipid particle (reversible) (y003681_REV)
   laurate [lipid particle] -> laurate [endoplasmic reticulum membrane]
   Note: Modeling reaction required for intercellular transport, gene unknown

2275. fatty acid transport (y001772)
   myristate [cytoplasm] -> myristate [peroxisome]
   Note: Modeling reaction required for intercellular transport, gene unknown

2276. fatty acid transport (reversible) (y001772_REV)
   myristate [peroxisome] -> myristate [cytoplasm]
   Note: Modeling reaction required for intercellular transport, gene unknown

2277. myristate (n-C14:0) transport (reversible) (y001777_REV)
   myristate [cytoplasm] -> myristate [extracellular]
   Note: Modeling reaction required for intercellular transport, gene unknown

2278. myristate (n-C14:0) transport (y001777)
   myristate [extracellular] -> myristate [cytoplasm]
   Note: Modeling reaction required for intercellular transport, gene unknown

2279. myristate transport, cytoplasm-ER membrane (y003509)
   myristate [cytoplasm] -> myristate [endoplasmic reticulum membrane]
   Note: Modeling reaction required for intercellular transport, gene unknown

2280. myristate transport, cytoplasm-ER membrane (reversible) (y003509_REV)
   myristate [endoplasmic reticulum membrane] -> myristate [cytoplasm]
   Note: Modeling reaction required for intercellular transport, gene unknown

2281. myristate transport, ER membrane-lipid particle (y003682)
   myristate [endoplasmic reticulum membrane] -> myristate [lipid particle]
   Note: Modeling reaction required for intercellular transport, gene unknown

2282. myristate transport, ER membrane-lipid particle (reversible) (y003682_REV)
   myristate [lipid particle] -> myristate [endoplasmic reticulum membrane]
   Note: Modeling reaction required for intercellular transport, gene unknown

2283. fatty acid transport (y001774)
   palmitate [cytoplasm] -> palmitate [peroxisome]
   Note: Modeling reaction required for intercellular transport, gene unknown

2284. fatty acid transport (reversible) (y001774_REV)
   palmitate [peroxisome] -> palmitate [cytoplasm]
   Note: Modeling reaction required for intercellular transport, gene unknown

2285. hexadecanoate (n-C16:0) transport (reversible) (y001835_REV)
   palmitate [cytoplasm] -> palmitate [extracellular]
   Note: Modeling reaction required for intercellular transport, gene unknown

2286. hexadecanoate (n-C16:0) transport (y001835)
   palmitate [extracellular] -> palmitate [cytoplasm]
   Note: Modeling reaction required for intercellular transport, gene unknown

2287. palmitate transport, cytoplasm-ER membrane (y003510)
   palmitate [cytoplasm] -> palmitate [endoplasmic reticulum membrane]
   Note: Modeling reaction required for intercellular transport, gene unknown

2288. palmitate transport, cytoplasm-ER membrane (reversible) (y003510_REV)
   palmitate [endoplasmic reticulum membrane] -> palmitate [cytoplasm]
   Note: Modeling reaction required for intercellular transport, gene unknown

2289. hexadecanoate (n-C16:0) transport, cytoplasm-lipid particle (y003571)
   palmitate [cytoplasm] -> palmitate [lipid particle]
   Note: Modeling reaction required for intercellular transport, gene unknown

2290. hexadecanoate (n-C16:0) transport, cytoplasm-lipid particle (reversible) (y003571_REV)
   palmitate [lipid particle] -> palmitate [cytoplasm]
   Note: Modeling reaction required for intercellular transport, gene unknown

2291. palmitate transport, cell envelope-cytoplasm (reversible) (y003608_REV)
   palmitate [cytoplasm] -> palmitate [cell envelope]
   Note: Modeling reaction required for intercellular transport, gene unknown

2292. palmitate transport, cell envelope-cytoplasm (y003608)
   palmitate [cell envelope] -> palmitate [cytoplasm]
   Note: Modeling reaction required for intercellular transport, gene unknown

2293. palmitate transport, mitochondrial membrane-cytoplasm (reversible) (y003678_REV)
   palmitate [cytoplasm] -> palmitate [mitochondrial membrane]
   Note: Modeling reaction required for intercellular transport, gene unknown

2294. palmitate transport, mitochondrial membrane-cytoplasm (y003678)
   palmitate [mitochondrial membrane] -> palmitate [cytoplasm]
   Note: Modeling reaction required for intercellular transport, gene unknown

2295. fatty acid transport (y001776)
   octanoate [cytoplasm] -> octanoate [peroxisome]
   Note: Modeling reaction required for intercellular transport, gene unknown

2296. fatty acid transport (reversible) (y001776_REV)
   octanoate [peroxisome] -> octanoate [cytoplasm]
   Note: Modeling reaction required for intercellular transport, gene unknown

2297. octanoate (n-C8:0) transport (reversible) (y002184_REV)
   octanoate [cytoplasm] -> octanoate [extracellular]
   Note: Modeling reaction required for intercellular transport, gene unknown

2298. octanoate (n-C8:0) transport (y002184)
   octanoate [extracellular] -> octanoate [cytoplasm]
   Note: Modeling reaction required for intercellular transport, gene unknown

2299. glucose transport, vacuolar (y001805)
   D-glucose [cytoplasm] -> D-glucose [vacuole]
   Note: Modeling reaction required for intercellular transport, gene unknown

2300. glucose transport, vacuolar (reversible) (y001805_REV)
   D-glucose [vacuole] -> D-glucose [cytoplasm]
   Note: Modeling reaction required for intercellular transport, gene unknown

2301. glycerol-3-phosphate shuttle (y001809)
   glycerol 3-phosphate [cytoplasm] -> glycerol 3-phosphate [mitochondrion]
   Evidence: PMID 22672422
   Note: Modeling reaction required for intercellular transport, gene unknown

2302. glycerol-3-phosphate shuttle (reversible) (y001809_REV)
   glycerol 3-phosphate [mitochondrion] -> glycerol 3-phosphate [cytoplasm]
   Evidence: PMID 22672422
   Note: Modeling reaction required for intercellular transport, gene unknown

2303. glycerol 3-phosphate transport, cytoplasm-ER membrane (y003534)
   glycerol 3-phosphate [cytoplasm] -> glycerol 3-phosphate [endoplasmic reticulum membrane]
   Note: Modeling reaction required for intercellular transport, gene unknown

2304. glycerol 3-phosphate transport, cytoplasm-ER membrane (reversible) (y003534_REV)
   glycerol 3-phosphate [endoplasmic reticulum membrane] -> glycerol 3-phosphate [cytoplasm]
   Note: Modeling reaction required for intercellular transport, gene unknown

2305. glycerol 3-phosphate transport, cytoplasm-lipid particle (y003581)
   glycerol 3-phosphate [cytoplasm] -> glycerol 3-phosphate [lipid particle]
   Note: Modeling reaction required for intercellular transport, gene unknown

2306. glycerol 3-phosphate transport, cytoplasm-lipid particle (reversible) (y003581_REV)
   glycerol 3-phosphate [lipid particle] -> glycerol 3-phosphate [cytoplasm]
   Note: Modeling reaction required for intercellular transport, gene unknown

2307. glycerol 3-phosphate transport, mitochondrion-mitochondrial membrane (y003958)
   glycerol 3-phosphate [mitochondrion] -> glycerol 3-phosphate [mitochondrial membrane]
   Note: Modeling reaction required for intercellular transport, gene unknown

2308. glycerol 3-phosphate transport, mitochondrion-mitochondrial membrane (reversible) (y003958_REV)
   glycerol 3-phosphate [mitochondrial membrane] -> glycerol 3-phosphate [mitochondrion]
   Note: Modeling reaction required for intercellular transport, gene unknown

2309. glycoaldehyde transport (y001812)
   glycolaldehyde [cytoplasm] -> glycolaldehyde [mitochondrion]
   Note: Modeling reaction required for intercellular transport, gene unknown

2310. glycoaldehyde transport (reversible) (y001812_REV)
   glycolaldehyde [mitochondrion] -> glycolaldehyde [cytoplasm]
   Note: Modeling reaction required for intercellular transport, gene unknown

2311. glycoaldehyde transport (reversible) (y001813_REV)
   glycolaldehyde [cytoplasm] -> glycolaldehyde [extracellular]
   Note: Modeling reaction required for intercellular transport, gene unknown

2312. glycoaldehyde transport (y001813)
   glycolaldehyde [extracellular] -> glycolaldehyde [cytoplasm]
   Note: Modeling reaction required for intercellular transport, gene unknown

2313. glyoxylate transport (y001816)
   glyoxylate [cytoplasm] -> glyoxylate [extracellular]
   Note: Modeling reaction required for intercellular transport, gene unknown

2314. glyoxylate transport (reversible) (y001816_REV)
   glyoxylate [extracellular] -> glyoxylate [cytoplasm]
   Note: Modeling reaction required for intercellular transport, gene unknown

2315. glyoxylate transport (y001817)
   glyoxylate [cytoplasm] -> glyoxylate [peroxisome]
   Note: Modeling reaction required for intercellular transport, gene unknown

2316. glyoxylate transport (reversible) (y001817_REV)
   glyoxylate [peroxisome] -> glyoxylate [cytoplasm]
   Note: Modeling reaction required for intercellular transport, gene unknown

2317. hydroxymethylglutaryl-CoA transport (y001840)
   3-hydroxy-3-methylglutaryl-CoA [cytoplasm] -> 3-hydroxy-3-methylglutaryl-CoA [mitochondrion]
   Note: Modeling reaction required for intercellular transport, gene unknown

2318. hydroxymethylglutaryl-CoA transport (reversible) (y001840_REV)
   3-hydroxy-3-methylglutaryl-CoA [mitochondrion] -> 3-hydroxy-3-methylglutaryl-CoA [cytoplasm]
   Note: Modeling reaction required for intercellular transport, gene unknown

2319. hypoxanthine transport (y001842)
   hypoxanthine [extracellular] -> hypoxanthine [cytoplasm]
   Note: Modeling reaction required for intercellular transport, gene unknown

2320. hypoxanthine transport (reversible) (y001842_REV)
   hypoxanthine [cytoplasm] -> hypoxanthine [extracellular]
   Note: Modeling reaction required for intercellular transport, gene unknown

2321. indole-3-acetaldehyde transport (y001844)
   indol-3-ylacetaldehyde [cytoplasm] -> indol-3-ylacetaldehyde [mitochondrion]
   Note: Modeling reaction required for intercellular transport, gene unknown

2322. indole-3-acetaldehyde transport (reversible) (y001844_REV)
   indol-3-ylacetaldehyde [mitochondrion] -> indol-3-ylacetaldehyde [cytoplasm]
   Note: Modeling reaction required for intercellular transport, gene unknown

2323. indole-3-acetaldehyde transport (y001845)
   indol-3-ylacetaldehyde [cytoplasm] -> indol-3-ylacetaldehyde [extracellular]
   Note: Modeling reaction required for intercellular transport, gene unknown

2324. indole-3-acetaldehyde transport (reversible) (y001845_REV)
   indol-3-ylacetaldehyde [extracellular] -> indol-3-ylacetaldehyde [cytoplasm]
   Note: Modeling reaction required for intercellular transport, gene unknown

2325. indole-3-acetate transport (y001846)
   indole-3-acetate [cytoplasm] -> indole-3-acetate [mitochondrion]
   Note: Modeling reaction required for intercellular transport, gene unknown

2326. indole-3-acetate transport (reversible) (y001846_REV)
   indole-3-acetate [mitochondrion] -> indole-3-acetate [cytoplasm]
   Note: Modeling reaction required for intercellular transport, gene unknown

2327. IPC transport (y001851)
   inositol-P-ceramide A (C24) [Golgi] -> inositol-P-ceramide A (C24) [endoplasmic reticulum]
   Note: Modeling reaction required for intercellular transport, gene unknown

2328. IPC transport (reversible) (y001851_REV)
   inositol-P-ceramide A (C24) [endoplasmic reticulum] -> inositol-P-ceramide A (C24) [Golgi]
   Note: Modeling reaction required for intercellular transport, gene unknown

2329. IPC transport (y001852)
   inositol-P-ceramide B (C24) [Golgi] -> inositol-P-ceramide B (C24) [endoplasmic reticulum]
   Note: Modeling reaction required for intercellular transport, gene unknown

2330. IPC transport (reversible) (y001852_REV)
   inositol-P-ceramide B (C24) [endoplasmic reticulum] -> inositol-P-ceramide B (C24) [Golgi]
   Note: Modeling reaction required for intercellular transport, gene unknown

2331. IPC transport (y001853)
   inositol-P-ceramide B' (C24) [Golgi] -> inositol-P-ceramide B' (C24) [endoplasmic reticulum]
   Note: Modeling reaction required for intercellular transport, gene unknown

2332. IPC transport (reversible) (y001853_REV)
   inositol-P-ceramide B' (C24) [endoplasmic reticulum] -> inositol-P-ceramide B' (C24) [Golgi]
   Note: Modeling reaction required for intercellular transport, gene unknown

2333. IPC transport (y001854)
   inositol-P-ceramide C (C24) [Golgi] -> inositol-P-ceramide C (C24) [endoplasmic reticulum]
   Note: Modeling reaction required for intercellular transport, gene unknown

2334. IPC transport (reversible) (y001854_REV)
   inositol-P-ceramide C (C24) [endoplasmic reticulum] -> inositol-P-ceramide C (C24) [Golgi]
   Note: Modeling reaction required for intercellular transport, gene unknown

2335. IPC transport (y001855)
   inositol-P-ceramide D (C24) [Golgi] -> inositol-P-ceramide D (C24) [endoplasmic reticulum]
   Note: Modeling reaction required for intercellular transport, gene unknown

2336. IPC transport (reversible) (y001855_REV)
   inositol-P-ceramide D (C24) [endoplasmic reticulum] -> inositol-P-ceramide D (C24) [Golgi]
   Note: Modeling reaction required for intercellular transport, gene unknown

2337. IPC transport (y001856)
   inositol-P-ceramide A (C26) [Golgi] -> inositol-P-ceramide A (C26) [endoplasmic reticulum]
   Note: Modeling reaction required for intercellular transport, gene unknown

2338. IPC transport (reversible) (y001856_REV)
   inositol-P-ceramide A (C26) [endoplasmic reticulum] -> inositol-P-ceramide A (C26) [Golgi]
   Note: Modeling reaction required for intercellular transport, gene unknown

2339. IPC transport (y001857)
   inositol-P-ceramide B (C26) [Golgi] -> inositol-P-ceramide B (C26) [endoplasmic reticulum]
   Note: Modeling reaction required for intercellular transport, gene unknown

2340. IPC transport (reversible) (y001857_REV)
   inositol-P-ceramide B (C26) [endoplasmic reticulum] -> inositol-P-ceramide B (C26) [Golgi]
   Note: Modeling reaction required for intercellular transport, gene unknown

2341. IPC transport (y001858)
   inositol-P-ceramide B' (C26) [Golgi] -> inositol-P-ceramide B' (C26) [endoplasmic reticulum]
   Note: Modeling reaction required for intercellular transport, gene unknown

2342. IPC transport (reversible) (y001858_REV)
   inositol-P-ceramide B' (C26) [endoplasmic reticulum] -> inositol-P-ceramide B' (C26) [Golgi]
   Note: Modeling reaction required for intercellular transport, gene unknown

2343. IPC transport (y001859)
   inositol-P-ceramide C (C26) [Golgi] -> inositol-P-ceramide C (C26) [endoplasmic reticulum]
   Note: Modeling reaction required for intercellular transport, gene unknown

2344. IPC transport (reversible) (y001859_REV)
   inositol-P-ceramide C (C26) [endoplasmic reticulum] -> inositol-P-ceramide C (C26) [Golgi]
   Note: Modeling reaction required for intercellular transport, gene unknown

2345. IPC transport (y001860)
   inositol-P-ceramide D (C26) [Golgi] -> inositol-P-ceramide D (C26) [endoplasmic reticulum]
   Note: Modeling reaction required for intercellular transport, gene unknown

2346. IPC transport (reversible) (y001860_REV)
   inositol-P-ceramide D (C26) [endoplasmic reticulum] -> inositol-P-ceramide D (C26) [Golgi]
   Note: Modeling reaction required for intercellular transport, gene unknown

2347. L-arabinitol transport (y001876)
   L-arabinitol [extracellular] -> L-arabinitol [cytoplasm]
   Note: Modeling reaction required for intercellular transport, gene unknown

2348. L-arabinitol transport (reversible) (y001876_REV)
   L-arabinitol [cytoplasm] -> L-arabinitol [extracellular]
   Note: Modeling reaction required for intercellular transport, gene unknown

2349. L-arabinoase transport (y001877)
   L-arabinose [extracellular] -> L-arabinose [cytoplasm]
   Note: Modeling reaction required for intercellular transport, gene unknown

2350. L-arabinoase transport (reversible) (y001877_REV)
   L-arabinose [cytoplasm] -> L-arabinose [extracellular]
   Note: Modeling reaction required for intercellular transport, gene unknown

2351. L-erythro-4-hydroxyglutamate transport (y001884)
   erythro-4-hydroxy-L-glutamic acid [cytoplasm] -> erythro-4-hydroxy-L-glutamic acid [mitochondrion]
   Note: Modeling reaction required for intercellular transport, gene unknown

2352. L-erythro-4-hydroxyglutamate transport (reversible) (y001884_REV)
   erythro-4-hydroxy-L-glutamic acid [mitochondrion] -> erythro-4-hydroxy-L-glutamic acid [cytoplasm]
   Note: Modeling reaction required for intercellular transport, gene unknown

2353. L-erythro-4-hydroxyglutamate transport (y001885)
   erythro-4-hydroxy-L-glutamic acid [cytoplasm] -> erythro-4-hydroxy-L-glutamic acid [peroxisome]
   Note: Modeling reaction required for intercellular transport, gene unknown

2354. L-erythro-4-hydroxyglutamate transport (reversible) (y001885_REV)
   erythro-4-hydroxy-L-glutamic acid [peroxisome] -> erythro-4-hydroxy-L-glutamic acid [cytoplasm]
   Note: Modeling reaction required for intercellular transport, gene unknown

2355. L-homoserine transport (y001895)
   L-homoserine [extracellular] -> L-homoserine [cytoplasm]
   Note: Modeling reaction required for intercellular transport, gene unknown

2356. L-homoserine transport (reversible) (y001895_REV)
   L-homoserine [cytoplasm] -> L-homoserine [extracellular]
   Note: Modeling reaction required for intercellular transport, gene unknown

2357. L-sorbitol transport (y001908)
   L-glucitol [extracellular] -> L-glucitol [cytoplasm]
   Note: Modeling reaction required for intercellular transport, gene unknown

2358. L-sorbitol transport (reversible) (y001908_REV)
   L-glucitol [cytoplasm] -> L-glucitol [extracellular]
   Note: Modeling reaction required for intercellular transport, gene unknown

2359. L-sorbose transport (y001910)
   L-sorbose [extracellular] -> L-sorbose [cytoplasm]
   Note: Modeling reaction required for intercellular transport, gene unknown

2360. L-sorbose transport (reversible) (y001910_REV)
   L-sorbose [cytoplasm] -> L-sorbose [extracellular]
   Note: Modeling reaction required for intercellular transport, gene unknown

2361. M(IP)2C transport (y001920)
   inositol phosphomannosylinositol phosphoceramide A (C24) [Golgi] -> inositol phosphomannosylinositol phosphoceramide A (C24) [endoplasmic reticulum]
   Note: Modeling reaction required for intercellular transport, gene unknown